45067.5 (emmamglass/ProbioticsAndWomensHealth), a genome-scale metabolic model of Legionella lansingensis: subsystems with one or two reactions
The model file names no subsystems; reactions are grouped by the subsystem or pathway that their identifiers have in BiGG, VMH, KEGG or MetaCyc, so a group may be only a fragment of its pathway.
The model names genes by KEGG entries, such as ret:RHE_CH02884. These are probably homologs, not this organism's own genes.

Naphthalene degradation
- (2-Naphthyl)methanol + NAD ⇌ 2-Naphthaldehyde + NADH + H+ in the cytosol. Alcohol:Nad+ Oxidoreductase (EC 1.1.1.1), encoded by llg:44548918_01117 or ret:RHE_CH02884 or rpe:RPE_2019 or btro:FJR70_10400 or hya:HY04AAS1_1631 or reh:H16_B1699.
- 1-Naphthalenemethanol + NAD ⇌ 1-Naphthaldehyde + NADH + H+ in the cytosol. 1-Hydroxymethylnaphthalene:Nad+ Oxidoreductase (EC 1.1.1.1), encoded by llg:44548918_01117 or ret:RHE_CH02884 or rpe:RPE_2019 or btro:FJR70_10400 or hya:HY04AAS1_1631 or reh:H16_B1699.

Retinol metabolism
- Retinol + NAD ⇌ Retinal + NADH + H+ in the cytosol. Retinol Dehydrogenase (EC 1.1.1.1, 1.1.1.105), encoded by llg:44548918_01117 or ret:RHE_CH02884 or rpe:RPE_2019 or btro:FJR70_10400 or hya:HY04AAS1_1631 or reh:H16_B1699.

Ethylbenzene degradation
- Benzoyl acetyl-CoA + CoA ⇌ Benzoyl-CoA + Acetyl-CoA in the cytosol. R05506 (EC 2.3.1.-, 2.3.1.16), encoded by llg:44548918_01116.

Tropane, piperidine and pyridine alkaloid biosynthesis
- Tropine + NADP ⇌ Tropinone + NADPH + H+ in the cytosol. pseudotropine:NADP+ 3-oxidoreductase (EC 1.1.1.206), encoded by llg:44548918_00676.
- 2 Putrescine ⇌ Homospermidine + NH3 in the cytosol. Putrescine:putrescine 4-aminobutyltransferase (ammonia-forming) (EC 2.5.1.44), encoded by llg:44548918_00308.

Biosynthesis of ansamycins
- AminoDHS → AHBA + H2O + H+ in the cytosol. rxn04448 (EC 4.2.1.144), encoded by pnp:IJ22_49070 or ccz:CCALI_00632.
- Aminofructose 6-phosphate + ribose-5-phosphate ⇌ Iminoerythrose 4-phosphate + Sedoheptulose7-phosphate in the cytosol. 1-deoxy-1-imino-D-erythrose 4-phosphate synthase (EC 2.2.1.1), encoded by llg:44548918_00152.

superpathway of seleno-compound metabolism
- Selenide + O-Acetyl-L-serine ⇌ Selenocysteine + Acetate in the cytosol. O3-Acetyl-L-serine acetate-lyase (adding hydrogen sulfide) (EC 2.5.1.47), encoded by llg:44548918_02607.

pyruvate fermentation to acetate and lactate I
- NAD + CoA + Pyruvate ⇌ NADH + CO2 + Acetyl-CoA in the cytosol. Pyruvate Dehydrogenase (EC 1.2.1.-, 1.2.1.M10, 1.2.4.1), encoded by dca:Desca_0775 or llg:44548918_01223 or dez:DKM44_10170 or sdo:SD1155_02160 or tex:Teth514_2038 or llg:44548918_01221 or llg:44548918_01032 or llg:44548918_01222 or llg:44548918_01031 or llg:44548918_01033.

N-Glycan biosynthesis
- Dolichyl phosphate + H+ + GDP-mannose ⇌ Dolichyl phosphate D-mannose + GDP in the cytosol. GDPmannose:dolichyl-phosphate O-beta-D-mannosyltransferase (EC 2.4.1.83), encoded by fnu:FN1094 or llg:44548918_00819 or rbar:AWN76_006915 or chrz:CO230_11255.

Kdo transfer to lipid IVA III (Chlamydia)
- CMP-KDO + kdo2-lipid iva ⇌ Kdo3-lipid IVA + CMP + H+ in the cytosol. Cmp-3-Deoxy-D-Manno-Oct-2-Ulosonate:(Kdo)2-Lipid Iva 3-Deoxy-D-Manno-Oct-2-Ulosonate Transferase [(2->8) Glycosidic Bond-Forming] (EC 2.4.99.14), encoded by hor:Hore_18890 or llg:44548918_02022.

superpathway of cytosolic glycolysis (plants), pyruvate dehydrogenase and TCA cycle
- NAD + CoA + 2-Oxoglutarate ⇌ NADH + CO2 + Succinyl-CoA in the cytosol. 2-Oxoglutarate dehydrogenase complex (EC 1.2.1.M9, 1.2.4.2, 1.8.1.4), encoded by llg:44548918_02446 or sdo:SD1155_02160 or tex:Teth514_2038 or llg:44548918_01033 or llg:44548918_02445.

cyanate degradation
- H+ + H2CO3 ⇌ H2O + CO2 in the cytosol. Carbonic acid hydro-lyase (EC 4.2.1.1), encoded by llg:44548918_02208 or rhoz:GXP67_11115 or lha:LHA_0806 or asip:AQUSIP_11000 or llg:44548918_02350 or llg:44548918_02038.

Aminoacyl-tRNA biosynthesis
- Glu-tRNA(Gln) + H2O + ATP + L-Glutamine ⇌ Gln-tRNA(Gln) + ADP + Phosphate + L-Glutamate + H+ in the cytosol. Glu-Trna(Gln):L-Glutamine Amido-Ligase(Adp-Forming) (EC 6.3.5.7), encoded by llg:44548918_01250 or llg:44548918_01251 or ert:EUR_22340 or llg:44548918_01252.
- Asn-tRNA(Asn) + ADP + Phosphate + L-Glutamate + 2 H+ ⇌ Asp-tRNA(Asn) + H2O + ATP + L-Glutamine in the cytosol. Asp-tRNA(Asn):L-glutamine amido-ligase (ADP-forming) (EC 6.3.5.6), encoded by llg:44548918_01250 or llg:44548918_01251 or ert:EUR_22340 or llg:44548918_01252.

Carbon fixation in photosynthetic organisms
- D-fructose-6-phosphate + Glyceraldehyde3-phosphate ⇌ D-Erythrose4-phosphate + D-Xylulose5-phosphate in the cytosol. Transketolase, Putative (EC 2.2.1.1), encoded by llg:44548918_00152.
- Glycerone-phosphate + D-Erythrose4-phosphate ⇌ Sedoheptulose 1,7-bisphosphate in the cytosol. Sedoheptulose 1,7-Bisphosphate D-Glyceraldehyde-3-Phosphate-Lyase (EC 4.1.2.-, 4.1.2.13), encoded by llg:44548918_00450.

molybdenum cofactor biosynthesis
- Molybdopterin + ATP ⇌ 5'-O-{[({[(5aR,8R,9aR)-2-amino-4-oxo-6-sulfanyl-7-sulfido-3,5,5a,8,9a,10-hexahydro-4H-pyrano[3,2-g]pteridin-8-yl]methoxy}phosphinato)oxy]phosphinato}adenosine + PPi in the cytosol. ATP:molybdopterin adenylyltransferase (EC 2.7.7.75), encoded by rpne:NCTC8284_03738 or bbay:A4V04_07180.
- Molybdate + 5'-O-{[({[(5aR,8R,9aR)-2-amino-4-oxo-6-sulfanyl-7-sulfido-3,5,5a,8,9a,10-hexahydro-4H-pyrano[3,2-g]pteridin-8-yl]methoxy}phosphinato)oxy]phosphinato}adenosine + H+ ⇌ Mo-molybdopterin + H2O + AMP in the cytosol. Adenylyl-Molybdopterin:Molybdate Molybdate Transferase (Amp-Forming) (EC 2.10.1.1), encoded by aai:AARI_04680.

Insect hormone biosynthesis
- Juvenile hormone III acid + S-Adenosyl-L-methionine ⇌ Juvenile hormone III + S-Adenosyl-homocysteine in the cytosol. rxn11537 (EC 2.1.1.-), encoded by lha:LHA_0531.

beta-alanine biosynthesis II
- ATP + CoA + Propionate → PPi + AMP + H+ + Propionyl-CoA in the cytosol. Propionate--Coa Ligase (EC 6.2.1.1, 6.2.1.17), encoded by llg:44548918_00132.

superpathway of (Kdo)2-lipid A biosynthesis
- D-Ribulose5-phosphate ⇌ D-Arabinose5-phosphate in the cytosol. D-Arabinose-5-Phosphate Aldose-Ketose-Isomerase (EC 5.3.1.13), encoded by llg:44548918_00886.

Butirosin and neomycin biosynthesis
- NAD + FMNH2 ⇌ NADH + FMN + H+ in the cytosol. FMNH2:NAD+ oxidoreductase (EC 1.5.1.-, 1.5.1.29, 1.5.1.39), encoded by lje:BUE77_07795.
- Butirosin B ⇌ Butirosin A in the cytosol. R08911 (EC 5.1.3.-), encoded by ag:BAE07070.

Ascorbate and aldarate metabolism
- Glucurone + 2 H2O + NAD ⇌ D-Glucarate + NADH + 3 H+ in the cytosol. D-Glucuronolactone:NAD+ oxidoreductase (EC 1.2.1.3), encoded by bxe:Bxe_A0172 or llg:44548918_01114.
- L-Galactose + NAD ⇌ L-Galactono-1,4-lactone + NADH + H+ in the cytosol. L-Galactose:Nad+ 1-Oxidoreductase (EC 1.1.1.122, 1.1.1.316), encoded by llg:44548918_01690.

enterobacterial common antigen biosynthesis
- UDP-N-acetylglucosamine + Undecaprenylphosphate ⇌ Undecaprenyl diphospho N-acetyl-glucosamine + UMP in the cytosol. Udp-N-Acetyl-D-Glucosamine:Undecaprenyl-Phosphate N-Acetyl-D-Glucosamine Phosphotransferase (EC 2.7.8.33), encoded by nmv:NITMOv2_3485 or gur:Gura_3046.

glycerol degradation V
- Glycerone + Phosphoenolpyruvate → Pyruvate + Glycerone-phosphate in the cytosol. Phosphoenolpyruvate:glycerone phosphotransferase (EC 2.7.1.121), encoded by mant:BHD05_11420.

Phosphonate and phosphinate metabolism
- Fosfonet + H2O → Phosphate + Acetate + H+ in the cytosol. Phosphonoacetate phosphonohydrolase (EC 3.11.1.2), encoded by smaz:LH19_15825.

Penicillin and cephalosporin biosynthesis
- ACV + O2 → Isopenicillin N + 2 H2O in the cytosol. rxn03327 (EC 1.21.3.1), encoded by aab:A4R43_03225.

Lipoic acid metabolism
- Apoprotein + Octanoyl-ACP ⇌ Protein N6-(octanoyl)lysine + H+ + ACP in the cytosol. octanoyl-[acp]:protein N6-octanoyltransferase (EC 2.3.1.181), encoded by llg:44548918_01476.

lactose degradation II
- 3-Ketolactose + H2O ⇌ 3-Keto-beta-D-galactose + beta-D-Glucose in the cytosol. 3-Ketolactose Hydrolase (EC 3.2.1.23), encoded by sur:STAUR_1759.

Sphingolipid metabolism
- LacCer + H2O ⇌ alpha-D-Galactose + Glucocerebroside in the cytosol. R06099 (EC 3.2.1.23), encoded by sur:STAUR_1759.

Carbon fixation pathways in prokaryotes
- NADP + Propionyl-CoA ⇌ NADPH + H+ + Acrylyl-CoA in the cytosol. Propanoyl-Coa:Nadp+ 2-Oxidoreductase, Nucleus (EC 1.3.1.-, 1.3.1.84), encoded by bng:EH206_02650.

D-Arginine and D-ornithine metabolism
- D-Arginine + 2-Oxo acid ⇌ 2-Oxo-5-guanidinopentanoate + D-Amino acid in the cytosol. D-Arginine:2-oxoglutarate aminotransferase (EC 2.6.1.21), encoded by llg:44548918_01474.
- D-Ornithine + 2-Oxo acid ⇌ 2-Oxo-5-aminovalerate + D-Amino acid in the cytosol. D-Ornithine:2-oxoglutarate aminotransferase (EC 2.6.1.21), encoded by llg:44548918_01474.

Arachidonic acid metabolism
- 15(S)-HPETE + 2 GSH → 15(S)-HETE + H2O + Oxidized glutathione in the cytosol. Glutathione: 15-HPETE oxidoreductase (EC 1.11.1.9), encoded by lha:LHA_1222.
- 5(S)-HPETE + 2 GSH → 5-HETE + H2O + Oxidized glutathione in the cytosol. Glutathione: 5-HPETE oxidoreductase (EC 1.11.1.9), encoded by lha:LHA_1222.

unsaturated, even numbered fatty acid beta-oxidation
- 3-Hydroxybutanoyl-CoA ⇌ H2O + Crotonyl-CoA in the cytosol. Atech2 (EC 4.2.1.119, 4.2.1.17, 4.2.1.55), encoded by dex:HWD60_13890 or llg:44548918_01649.

Puromycin biosynthesis
- N6,N6,O-Trimethylpuromycin-5'-phosphate + Acetyl-CoA → N-Acetyl-N6,N6,O-tridemethylpuromycin-5'-phosphate + CoA + H+ in the cytosol. rxn03942 (EC 2.3.-.-), encoded by ag:AAA64928.

Biosynthesis of vancomycin group antibiotics
- dTDP 1-ester with (6R)-5,6-dihydro-4-hydroxy-6-methyl-5-oxo-2H-pyran + Pyridoxamine phosphate ⇌ dTDP-3-amino-2,3,6-trideoxy-D-threo-hexopyranos-4-ulose + Pyridoxal phosphate in the cytosol. rxn04480, encoded by dcb:C3Y92_16655.

Polyketide sugar unit biosynthesis
- dTDP-3-oxo-4,6-dideoxy-D-glucose + L-Glutamate ⇌ dTDP-3-amino-3,4,6-trideoxy-D-glucose + 2-Oxoglutarate in the cytosol. Dtdp-3-Amino-3,4,6-Trideoxy-D-Glucose:2-Oxoglutarate Aminotransferase (EC 2.6.1.-), encoded by dcb:C3Y92_16655.

L-leucine degradation I
- NAD + CoA + 4MOP ⇌ Isovaleryl-CoA + NADH + CO2 in the cytosol. 4-Methyl-2-Oxopentanoate:Nad+ Oxidoreductase (Coa-Mehtylpropanoylating) (EC 1.2.1.25), no gene assigned.

capsaicin biosynthesis
- Isobutyryl-CoA + 9 NADPH + 8 H+ + 2 Malonyl-acyl-carrierprotein- ⇌ (E)-8-methyl-6-nonenoate + 5 H2O + 9 NADP + CoA + 2 ACP in the cytosol. rxn41088_c, no gene assigned.
- 3 H2O + H+ + Isobutyryl-CoA + 2 Malonyl-acyl-carrierprotein- ⇌ 4 O2 + CoA + 2 ACP + (E)-8-methyl-6-nonenoate in the cytosol. RXN-8926, no gene assigned.

superpathway of phospholipid biosynthesis I (bacteria)
- strcoa + Glycerol-3-phosphate ⇌ 1-octadecanoyl-sn-glycerol 3-phosphate + CoA in the cytosol. Acyl-Coa:Sn-Glycerol-3-Phosphate 1-O-Acyltransferase (EC 2.3.1.15), no gene assigned.

L-lysine biosynthesis I
- Pyruvate + L-Aspartate4-semialdehyde → Dihydrodipicolinate + 2 H2O + H+ in the cytosol. L-Aspartate-4-Semialdehyde Hydro-Lyase (Adding Pyruvate And Cyclizing) (EC 4.2.1.52), no gene assigned.

iron reduction and absorption
- 2 Fe2+ [extracellular] ⇌ 2 Fe2+ [cytosol]. RXN-9458.ce, no gene assigned.

nitrite-dependent anaerobic methane oxidation
- 2 NO ⇌ O2 + N2 in the cytosol. R09996, no gene assigned.